Reactions with no subsystem in an organism or community that the file does not name (part 90 of 112)
Subsystem of pcSecKmarx (edkerk/pcSecYeastSpecies), a genome-scale metabolic model of an organism or community that the file does not name. It holds 17112 reactions and 738 genes.

- 1253 ATP + 2506 H2O + 1253 GTP + 61 Val-tRNA(Val) + 30 Ile-tRNA(Ile) + 46 Leu-tRNA(Leu) + 10 Trp-tRNA(Trp) + 21 Met-tRNA(Met) + 5 Cys-tRNA(Cys) + 21 His-tRNA(His) + 28 Tyr-tRNA(Tyr) + 27 Ala-tRNA(Ala) + 47 Asn-tRNA(Asn) + 19 Gln-tRNA(Gln) + 41 Gly-tRNA(Gly) + 39 Lys-tRNA(Lys) + 30 Phe-tRNA(Phe) + 31 Pro-tRNA(Pro) + 24 Ser-tRNA(Ser) + 46 Thr-tRNA(Thr) + 52 Asp-tRNA(Asp) + 11 s_0428 + 37 s_0748 -> 2506 H+ + 1253 ADP + 2506 phosphate + 1253 GDP + 61 tRNA(Val), cytoplasmic + 30 tRNA(Ile), cytoplasmic + 46 tRNA(Leu), cytoplasmic + 10 tRNA(Trp), cytoplasmic + 21 tRNA(Met), cytoplasmic + 5 tRNA(Cys), cytoplasmic + 21 tRNA(His), cytoplasmic + 28 tRNA(Tyr), cytoplasmic + 27 tRNA(Ala), cytoplasmic + 47 tRNA(Asn), cytoplasmic + 19 tRNA(Gln), cytoplasmic + 41 tRNA(Gly), cytoplasmic + 39 tRNA(Lys), cytoplasmic + 30 tRNA(Phe), cytoplasmic + 31 tRNA(Pro), cytoplasmic + 24 tRNA(Ser), cytoplasmic + 46 tRNA(Thr), cytoplasmic + 52 tRNA(Asp), cytoplasmic + KLMA 60187 peptide + 11 s_1583 + 37 s_1591 in the cytoplasm. r_KLMA_60187_peptide_translation, no gene assigned.
- 1743 ATP + 3486 H2O + 1743 GTP + 63 Val-tRNA(Val) + 61 Ile-tRNA(Ile) + 97 Leu-tRNA(Leu) + 14 Trp-tRNA(Trp) + 32 Met-tRNA(Met) + 8 Cys-tRNA(Cys) + 23 His-tRNA(His) + 30 Tyr-tRNA(Tyr) + 49 Ala-tRNA(Ala) + 42 Asn-tRNA(Asn) + 30 Gln-tRNA(Gln) + 50 Gly-tRNA(Gly) + 40 Lys-tRNA(Lys) + 51 Phe-tRNA(Phe) + 25 Pro-tRNA(Pro) + 73 Ser-tRNA(Ser) + 38 Thr-tRNA(Thr) + 46 Asp-tRNA(Asp) + 37 s_0428 + 62 s_0748 -> 3486 H+ + 1743 ADP + 3486 phosphate + 1743 GDP + 63 tRNA(Val), cytoplasmic + 61 tRNA(Ile), cytoplasmic + 97 tRNA(Leu), cytoplasmic + 14 tRNA(Trp), cytoplasmic + 32 tRNA(Met), cytoplasmic + 8 tRNA(Cys), cytoplasmic + 23 tRNA(His), cytoplasmic + 30 tRNA(Tyr), cytoplasmic + 49 tRNA(Ala), cytoplasmic + 42 tRNA(Asn), cytoplasmic + 30 tRNA(Gln), cytoplasmic + 50 tRNA(Gly), cytoplasmic + 40 tRNA(Lys), cytoplasmic + 51 tRNA(Phe), cytoplasmic + 25 tRNA(Pro), cytoplasmic + 73 tRNA(Ser), cytoplasmic + 38 tRNA(Thr), cytoplasmic + 46 tRNA(Asp), cytoplasmic + KLMA 60192 peptide + 37 s_1583 + 62 s_1591 in the cytoplasm. r_KLMA_60192_peptide_translation, no gene assigned.
- 143 ATP + 286 H2O + 143 GTP + 8 Val-tRNA(Val) + 8 Ile-tRNA(Ile) + 6 Leu-tRNA(Leu) + 2 Met-tRNA(Met) + Cys-tRNA(Cys) + His-tRNA(His) + 3 Tyr-tRNA(Tyr) + 6 Ala-tRNA(Ala) + 2 Asn-tRNA(Asn) + 5 Gln-tRNA(Gln) + 5 Gly-tRNA(Gly) + 10 Lys-tRNA(Lys) + 4 Phe-tRNA(Phe) + 3 Pro-tRNA(Pro) + Thr-tRNA(Thr) + Asp-tRNA(Asp) + s_0428 + 4 s_0748 -> 286 H+ + 143 ADP + 286 phosphate + 143 GDP + 8 tRNA(Val), cytoplasmic + 8 tRNA(Ile), cytoplasmic + 6 tRNA(Leu), cytoplasmic + 2 tRNA(Met), cytoplasmic + tRNA(Cys), cytoplasmic + tRNA(His), cytoplasmic + 3 tRNA(Tyr), cytoplasmic + 6 tRNA(Ala), cytoplasmic + 2 tRNA(Asn), cytoplasmic + 5 tRNA(Gln), cytoplasmic + 5 tRNA(Gly), cytoplasmic + 10 tRNA(Lys), cytoplasmic + 4 tRNA(Phe), cytoplasmic + 3 tRNA(Pro), cytoplasmic + tRNA(Thr), cytoplasmic + tRNA(Asp), cytoplasmic + KLMA 60198 peptide + s_1583 + 4 s_1591 in the cytoplasm. r_KLMA_60198_peptide_translation, no gene assigned.
- 293 ATP + 586 H2O + 293 GTP + 10 Val-tRNA(Val) + 7 Ile-tRNA(Ile) + 13 Leu-tRNA(Leu) + 2 Trp-tRNA(Trp) + 3 Met-tRNA(Met) + 2 Cys-tRNA(Cys) + 4 His-tRNA(His) + 7 Tyr-tRNA(Tyr) + 8 Ala-tRNA(Ala) + 7 Asn-tRNA(Asn) + 3 Gln-tRNA(Gln) + 9 Gly-tRNA(Gly) + 11 Lys-tRNA(Lys) + 8 Phe-tRNA(Phe) + 8 Pro-tRNA(Pro) + 10 Ser-tRNA(Ser) + 12 Thr-tRNA(Thr) + 8 Asp-tRNA(Asp) + 6 s_0428 + 8 s_0748 -> 586 H+ + 293 ADP + 586 phosphate + 293 GDP + 10 tRNA(Val), cytoplasmic + 7 tRNA(Ile), cytoplasmic + 13 tRNA(Leu), cytoplasmic + 2 tRNA(Trp), cytoplasmic + 3 tRNA(Met), cytoplasmic + 2 tRNA(Cys), cytoplasmic + 4 tRNA(His), cytoplasmic + 7 tRNA(Tyr), cytoplasmic + 8 tRNA(Ala), cytoplasmic + 7 tRNA(Asn), cytoplasmic + 3 tRNA(Gln), cytoplasmic + 9 tRNA(Gly), cytoplasmic + 11 tRNA(Lys), cytoplasmic + 8 tRNA(Phe), cytoplasmic + 8 tRNA(Pro), cytoplasmic + 10 tRNA(Ser), cytoplasmic + 12 tRNA(Thr), cytoplasmic + 8 tRNA(Asp), cytoplasmic + KLMA 60206 peptide + 6 s_1583 + 8 s_1591 in the cytoplasm. r_KLMA_60206_peptide_translation, no gene assigned.
- 1005 ATP + 2010 H2O + 1005 GTP + 47 Val-tRNA(Val) + 37 Ile-tRNA(Ile) + 38 Leu-tRNA(Leu) + 2 Trp-tRNA(Trp) + 14 Met-tRNA(Met) + 6 Cys-tRNA(Cys) + 6 His-tRNA(His) + 15 Tyr-tRNA(Tyr) + 40 Ala-tRNA(Ala) + 28 Asn-tRNA(Asn) + 11 Gln-tRNA(Gln) + 35 Gly-tRNA(Gly) + 35 Lys-tRNA(Lys) + 14 Phe-tRNA(Phe) + 25 Pro-tRNA(Pro) + 23 Ser-tRNA(Ser) + 42 Thr-tRNA(Thr) + 33 Asp-tRNA(Asp) + 23 s_0428 + 28 s_0748 -> 2010 H+ + 1005 ADP + 2010 phosphate + 1005 GDP + 47 tRNA(Val), cytoplasmic + 37 tRNA(Ile), cytoplasmic + 38 tRNA(Leu), cytoplasmic + 2 tRNA(Trp), cytoplasmic + 14 tRNA(Met), cytoplasmic + 6 tRNA(Cys), cytoplasmic + 6 tRNA(His), cytoplasmic + 15 tRNA(Tyr), cytoplasmic + 40 tRNA(Ala), cytoplasmic + 28 tRNA(Asn), cytoplasmic + 11 tRNA(Gln), cytoplasmic + 35 tRNA(Gly), cytoplasmic + 35 tRNA(Lys), cytoplasmic + 14 tRNA(Phe), cytoplasmic + 25 tRNA(Pro), cytoplasmic + 23 tRNA(Ser), cytoplasmic + 42 tRNA(Thr), cytoplasmic + 33 tRNA(Asp), cytoplasmic + KLMA 60219 peptide + 23 s_1583 + 28 s_1591 in the cytoplasm. r_KLMA_60219_peptide_translation, no gene assigned.
- 1149 ATP + 2298 H2O + 1149 GTP + 49 Val-tRNA(Val) + 47 Ile-tRNA(Ile) + 54 Leu-tRNA(Leu) + 15 Trp-tRNA(Trp) + 7 Met-tRNA(Met) + 15 Cys-tRNA(Cys) + 10 His-tRNA(His) + 27 Tyr-tRNA(Tyr) + 48 Ala-tRNA(Ala) + 24 Asn-tRNA(Asn) + 12 Gln-tRNA(Gln) + 50 Gly-tRNA(Gly) + 22 Lys-tRNA(Lys) + 34 Phe-tRNA(Phe) + 22 Pro-tRNA(Pro) + 46 Ser-tRNA(Ser) + 32 Thr-tRNA(Thr) + 18 Asp-tRNA(Asp) + 21 s_0428 + 21 s_0748 -> 2298 H+ + 1149 ADP + 2298 phosphate + 1149 GDP + 49 tRNA(Val), cytoplasmic + 47 tRNA(Ile), cytoplasmic + 54 tRNA(Leu), cytoplasmic + 15 tRNA(Trp), cytoplasmic + 7 tRNA(Met), cytoplasmic + 15 tRNA(Cys), cytoplasmic + 10 tRNA(His), cytoplasmic + 27 tRNA(Tyr), cytoplasmic + 48 tRNA(Ala), cytoplasmic + 24 tRNA(Asn), cytoplasmic + 12 tRNA(Gln), cytoplasmic + 50 tRNA(Gly), cytoplasmic + 22 tRNA(Lys), cytoplasmic + 34 tRNA(Phe), cytoplasmic + 22 tRNA(Pro), cytoplasmic + 46 tRNA(Ser), cytoplasmic + 32 tRNA(Thr), cytoplasmic + 18 tRNA(Asp), cytoplasmic + KLMA 60221 peptide + 21 s_1583 + 21 s_1591 in the cytoplasm. r_KLMA_60221_peptide_translation, no gene assigned.
- 871 ATP + 1742 H2O + 871 GTP + 30 Val-tRNA(Val) + 22 Ile-tRNA(Ile) + 40 Leu-tRNA(Leu) + 2 Trp-tRNA(Trp) + 6 Met-tRNA(Met) + 13 Cys-tRNA(Cys) + 16 His-tRNA(His) + 23 Tyr-tRNA(Tyr) + 31 Ala-tRNA(Ala) + 19 Asn-tRNA(Asn) + 13 Gln-tRNA(Gln) + 22 Gly-tRNA(Gly) + 35 Lys-tRNA(Lys) + 30 Phe-tRNA(Phe) + 20 Pro-tRNA(Pro) + 21 Ser-tRNA(Ser) + 29 Thr-tRNA(Thr) + 26 Asp-tRNA(Asp) + 10 s_0428 + 27 s_0748 -> 1742 H+ + 871 ADP + 1742 phosphate + 871 GDP + 30 tRNA(Val), cytoplasmic + 22 tRNA(Ile), cytoplasmic + 40 tRNA(Leu), cytoplasmic + 2 tRNA(Trp), cytoplasmic + 6 tRNA(Met), cytoplasmic + 13 tRNA(Cys), cytoplasmic + 16 tRNA(His), cytoplasmic + 23 tRNA(Tyr), cytoplasmic + 31 tRNA(Ala), cytoplasmic + 19 tRNA(Asn), cytoplasmic + 13 tRNA(Gln), cytoplasmic + 22 tRNA(Gly), cytoplasmic + 35 tRNA(Lys), cytoplasmic + 30 tRNA(Phe), cytoplasmic + 20 tRNA(Pro), cytoplasmic + 21 tRNA(Ser), cytoplasmic + 29 tRNA(Thr), cytoplasmic + 26 tRNA(Asp), cytoplasmic + KLMA 60222 peptide + 10 s_1583 + 27 s_1591 in the cytoplasm. r_KLMA_60222_peptide_translation, no gene assigned.
- 1221 ATP + 2442 H2O + 1221 GTP + 54 Val-tRNA(Val) + 34 Ile-tRNA(Ile) + 44 Leu-tRNA(Leu) + 7 Trp-tRNA(Trp) + 10 Met-tRNA(Met) + 8 Cys-tRNA(Cys) + 11 His-tRNA(His) + 18 Tyr-tRNA(Tyr) + 54 Ala-tRNA(Ala) + 28 Asn-tRNA(Asn) + 25 Gln-tRNA(Gln) + 38 Gly-tRNA(Gly) + 34 Lys-tRNA(Lys) + 23 Phe-tRNA(Phe) + 28 Pro-tRNA(Pro) + 50 Ser-tRNA(Ser) + 31 Thr-tRNA(Thr) + 36 Asp-tRNA(Asp) + 33 s_0428 + 44 s_0748 -> 2442 H+ + 1221 ADP + 2442 phosphate + 1221 GDP + 54 tRNA(Val), cytoplasmic + 34 tRNA(Ile), cytoplasmic + 44 tRNA(Leu), cytoplasmic + 7 tRNA(Trp), cytoplasmic + 10 tRNA(Met), cytoplasmic + 8 tRNA(Cys), cytoplasmic + 11 tRNA(His), cytoplasmic + 18 tRNA(Tyr), cytoplasmic + 54 tRNA(Ala), cytoplasmic + 28 tRNA(Asn), cytoplasmic + 25 tRNA(Gln), cytoplasmic + 38 tRNA(Gly), cytoplasmic + 34 tRNA(Lys), cytoplasmic + 23 tRNA(Phe), cytoplasmic + 28 tRNA(Pro), cytoplasmic + 50 tRNA(Ser), cytoplasmic + 31 tRNA(Thr), cytoplasmic + 36 tRNA(Asp), cytoplasmic + KLMA 60226 peptide + 33 s_1583 + 44 s_1591 in the cytoplasm. r_KLMA_60226_peptide_translation, no gene assigned.
- 2213 ATP + 4426 H2O + 2213 GTP + 55 Val-tRNA(Val) + 64 Ile-tRNA(Ile) + 94 Leu-tRNA(Leu) + 11 Trp-tRNA(Trp) + 25 Met-tRNA(Met) + 9 Cys-tRNA(Cys) + 29 His-tRNA(His) + 36 Tyr-tRNA(Tyr) + 68 Ala-tRNA(Ala) + 58 Asn-tRNA(Asn) + 38 Gln-tRNA(Gln) + 58 Gly-tRNA(Gly) + 83 Lys-tRNA(Lys) + 52 Phe-tRNA(Phe) + 64 Pro-tRNA(Pro) + 117 Ser-tRNA(Ser) + 65 Thr-tRNA(Thr) + 63 Asp-tRNA(Asp) + 50 s_0428 + 67 s_0748 -> 4426 H+ + 2213 ADP + 4426 phosphate + 2213 GDP + 55 tRNA(Val), cytoplasmic + 64 tRNA(Ile), cytoplasmic + 94 tRNA(Leu), cytoplasmic + 11 tRNA(Trp), cytoplasmic + 25 tRNA(Met), cytoplasmic + 9 tRNA(Cys), cytoplasmic + 29 tRNA(His), cytoplasmic + 36 tRNA(Tyr), cytoplasmic + 68 tRNA(Ala), cytoplasmic + 58 tRNA(Asn), cytoplasmic + 38 tRNA(Gln), cytoplasmic + 58 tRNA(Gly), cytoplasmic + 83 tRNA(Lys), cytoplasmic + 52 tRNA(Phe), cytoplasmic + 64 tRNA(Pro), cytoplasmic + 117 tRNA(Ser), cytoplasmic + 65 tRNA(Thr), cytoplasmic + 63 tRNA(Asp), cytoplasmic + KLMA 60227 peptide + 50 s_1583 + 67 s_1591 in the cytoplasm. r_KLMA_60227_peptide_translation, no gene assigned.
- 1113 ATP + 2226 H2O + 1113 GTP + 36 Val-tRNA(Val) + 39 Ile-tRNA(Ile) + 54 Leu-tRNA(Leu) + 9 Trp-tRNA(Trp) + 15 Met-tRNA(Met) + 5 Cys-tRNA(Cys) + 15 His-tRNA(His) + 16 Tyr-tRNA(Tyr) + 43 Ala-tRNA(Ala) + 29 Asn-tRNA(Asn) + 20 Gln-tRNA(Gln) + 29 Gly-tRNA(Gly) + 38 Lys-tRNA(Lys) + 22 Phe-tRNA(Phe) + 30 Pro-tRNA(Pro) + 19 Ser-tRNA(Ser) + 42 Thr-tRNA(Thr) + 31 Asp-tRNA(Asp) + 24 s_0428 + 40 s_0748 -> 2226 H+ + 1113 ADP + 2226 phosphate + 1113 GDP + 36 tRNA(Val), cytoplasmic + 39 tRNA(Ile), cytoplasmic + 54 tRNA(Leu), cytoplasmic + 9 tRNA(Trp), cytoplasmic + 15 tRNA(Met), cytoplasmic + 5 tRNA(Cys), cytoplasmic + 15 tRNA(His), cytoplasmic + 16 tRNA(Tyr), cytoplasmic + 43 tRNA(Ala), cytoplasmic + 29 tRNA(Asn), cytoplasmic + 20 tRNA(Gln), cytoplasmic + 29 tRNA(Gly), cytoplasmic + 38 tRNA(Lys), cytoplasmic + 22 tRNA(Phe), cytoplasmic + 30 tRNA(Pro), cytoplasmic + 19 tRNA(Ser), cytoplasmic + 42 tRNA(Thr), cytoplasmic + 31 tRNA(Asp), cytoplasmic + KLMA 60243 peptide + 24 s_1583 + 40 s_1591 in the cytoplasm. r_KLMA_60243_peptide_translation, no gene assigned.
- 1977 ATP + 3954 H2O + 1977 GTP + 52 Val-tRNA(Val) + 51 Ile-tRNA(Ile) + 76 Leu-tRNA(Leu) + 4 Trp-tRNA(Trp) + 10 Met-tRNA(Met) + 7 Cys-tRNA(Cys) + 24 His-tRNA(His) + 49 Tyr-tRNA(Tyr) + 62 Ala-tRNA(Ala) + 47 Asn-tRNA(Asn) + 38 Gln-tRNA(Gln) + 46 Gly-tRNA(Gly) + 91 Lys-tRNA(Lys) + 38 Phe-tRNA(Phe) + 54 Pro-tRNA(Pro) + 71 Ser-tRNA(Ser) + 66 Thr-tRNA(Thr) + 46 Asp-tRNA(Asp) + 69 s_0428 + 87 s_0748 -> 3954 H+ + 1977 ADP + 3954 phosphate + 1977 GDP + 52 tRNA(Val), cytoplasmic + 51 tRNA(Ile), cytoplasmic + 76 tRNA(Leu), cytoplasmic + 4 tRNA(Trp), cytoplasmic + 10 tRNA(Met), cytoplasmic + 7 tRNA(Cys), cytoplasmic + 24 tRNA(His), cytoplasmic + 49 tRNA(Tyr), cytoplasmic + 62 tRNA(Ala), cytoplasmic + 47 tRNA(Asn), cytoplasmic + 38 tRNA(Gln), cytoplasmic + 46 tRNA(Gly), cytoplasmic + 91 tRNA(Lys), cytoplasmic + 38 tRNA(Phe), cytoplasmic + 54 tRNA(Pro), cytoplasmic + 71 tRNA(Ser), cytoplasmic + 66 tRNA(Thr), cytoplasmic + 46 tRNA(Asp), cytoplasmic + KLMA 60252 peptide + 69 s_1583 + 87 s_1591 in the cytoplasm. r_KLMA_60252_peptide_translation, no gene assigned.
- 1311 ATP + 2622 H2O + 1311 GTP + 55 Val-tRNA(Val) + 36 Ile-tRNA(Ile) + 72 Leu-tRNA(Leu) + 10 Trp-tRNA(Trp) + 20 Met-tRNA(Met) + 13 Cys-tRNA(Cys) + 7 His-tRNA(His) + 22 Tyr-tRNA(Tyr) + 44 Ala-tRNA(Ala) + 31 Asn-tRNA(Asn) + 21 Gln-tRNA(Gln) + 49 Gly-tRNA(Gly) + 30 Lys-tRNA(Lys) + 37 Phe-tRNA(Phe) + 24 Pro-tRNA(Pro) + 54 Ser-tRNA(Ser) + 50 Thr-tRNA(Thr) + 28 Asp-tRNA(Asp) + 26 s_0428 + 26 s_0748 -> 2622 H+ + 1311 ADP + 2622 phosphate + 1311 GDP + 55 tRNA(Val), cytoplasmic + 36 tRNA(Ile), cytoplasmic + 72 tRNA(Leu), cytoplasmic + 10 tRNA(Trp), cytoplasmic + 20 tRNA(Met), cytoplasmic + 13 tRNA(Cys), cytoplasmic + 7 tRNA(His), cytoplasmic + 22 tRNA(Tyr), cytoplasmic + 44 tRNA(Ala), cytoplasmic + 31 tRNA(Asn), cytoplasmic + 21 tRNA(Gln), cytoplasmic + 49 tRNA(Gly), cytoplasmic + 30 tRNA(Lys), cytoplasmic + 37 tRNA(Phe), cytoplasmic + 24 tRNA(Pro), cytoplasmic + 54 tRNA(Ser), cytoplasmic + 50 tRNA(Thr), cytoplasmic + 28 tRNA(Asp), cytoplasmic + KLMA 60256 peptide + 26 s_1583 + 26 s_1591 in the cytoplasm. r_KLMA_60256_peptide_translation, no gene assigned.
- 871 ATP + 1742 H2O + 871 GTP + 20 Val-tRNA(Val) + 32 Ile-tRNA(Ile) + 47 Leu-tRNA(Leu) + 6 Trp-tRNA(Trp) + 12 Met-tRNA(Met) + 8 Cys-tRNA(Cys) + 11 His-tRNA(His) + 18 Tyr-tRNA(Tyr) + 11 Ala-tRNA(Ala) + 23 Asn-tRNA(Asn) + 18 Gln-tRNA(Gln) + 20 Gly-tRNA(Gly) + 33 Lys-tRNA(Lys) + 23 Phe-tRNA(Phe) + 15 Pro-tRNA(Pro) + 49 Ser-tRNA(Ser) + 22 Thr-tRNA(Thr) + 23 Asp-tRNA(Asp) + 22 s_0428 + 22 s_0748 -> 1742 H+ + 871 ADP + 1742 phosphate + 871 GDP + 20 tRNA(Val), cytoplasmic + 32 tRNA(Ile), cytoplasmic + 47 tRNA(Leu), cytoplasmic + 6 tRNA(Trp), cytoplasmic + 12 tRNA(Met), cytoplasmic + 8 tRNA(Cys), cytoplasmic + 11 tRNA(His), cytoplasmic + 18 tRNA(Tyr), cytoplasmic + 11 tRNA(Ala), cytoplasmic + 23 tRNA(Asn), cytoplasmic + 18 tRNA(Gln), cytoplasmic + 20 tRNA(Gly), cytoplasmic + 33 tRNA(Lys), cytoplasmic + 23 tRNA(Phe), cytoplasmic + 15 tRNA(Pro), cytoplasmic + 49 tRNA(Ser), cytoplasmic + 22 tRNA(Thr), cytoplasmic + 23 tRNA(Asp), cytoplasmic + KLMA 60260 peptide + 22 s_1583 + 22 s_1591 in the cytoplasm. r_KLMA_60260_peptide_translation, no gene assigned.
- 479 ATP + 958 H2O + 479 GTP + 14 Val-tRNA(Val) + 20 Ile-tRNA(Ile) + 22 Leu-tRNA(Leu) + 3 Trp-tRNA(Trp) + 4 Met-tRNA(Met) + 3 Cys-tRNA(Cys) + 6 His-tRNA(His) + 9 Tyr-tRNA(Tyr) + 17 Ala-tRNA(Ala) + 10 Asn-tRNA(Asn) + Gln-tRNA(Gln) + 10 Gly-tRNA(Gly) + 17 Lys-tRNA(Lys) + 13 Phe-tRNA(Phe) + 7 Pro-tRNA(Pro) + 14 Ser-tRNA(Ser) + 13 Thr-tRNA(Thr) + 24 Asp-tRNA(Asp) + 12 s_0428 + 20 s_0748 -> 958 H+ + 479 ADP + 958 phosphate + 479 GDP + 14 tRNA(Val), cytoplasmic + 20 tRNA(Ile), cytoplasmic + 22 tRNA(Leu), cytoplasmic + 3 tRNA(Trp), cytoplasmic + 4 tRNA(Met), cytoplasmic + 3 tRNA(Cys), cytoplasmic + 6 tRNA(His), cytoplasmic + 9 tRNA(Tyr), cytoplasmic + 17 tRNA(Ala), cytoplasmic + 10 tRNA(Asn), cytoplasmic + tRNA(Gln), cytoplasmic + 10 tRNA(Gly), cytoplasmic + 17 tRNA(Lys), cytoplasmic + 13 tRNA(Phe), cytoplasmic + 7 tRNA(Pro), cytoplasmic + 14 tRNA(Ser), cytoplasmic + 13 tRNA(Thr), cytoplasmic + 24 tRNA(Asp), cytoplasmic + KLMA 60261 peptide + 12 s_1583 + 20 s_1591 in the cytoplasm. r_KLMA_60261_peptide_translation, no gene assigned.
- 785 ATP + 1570 H2O + 785 GTP + 33 Val-tRNA(Val) + 29 Ile-tRNA(Ile) + 44 Leu-tRNA(Leu) + 6 Trp-tRNA(Trp) + 13 Met-tRNA(Met) + 5 Cys-tRNA(Cys) + 13 His-tRNA(His) + 17 Tyr-tRNA(Tyr) + 15 Ala-tRNA(Ala) + 16 Asn-tRNA(Asn) + 12 Gln-tRNA(Gln) + 25 Gly-tRNA(Gly) + 15 Lys-tRNA(Lys) + 43 Phe-tRNA(Phe) + 16 Pro-tRNA(Pro) + 30 Ser-tRNA(Ser) + 20 Thr-tRNA(Thr) + 10 Asp-tRNA(Asp) + 9 s_0428 + 21 s_0748 -> 1570 H+ + 785 ADP + 1570 phosphate + 785 GDP + 33 tRNA(Val), cytoplasmic + 29 tRNA(Ile), cytoplasmic + 44 tRNA(Leu), cytoplasmic + 6 tRNA(Trp), cytoplasmic + 13 tRNA(Met), cytoplasmic + 5 tRNA(Cys), cytoplasmic + 13 tRNA(His), cytoplasmic + 17 tRNA(Tyr), cytoplasmic + 15 tRNA(Ala), cytoplasmic + 16 tRNA(Asn), cytoplasmic + 12 tRNA(Gln), cytoplasmic + 25 tRNA(Gly), cytoplasmic + 15 tRNA(Lys), cytoplasmic + 43 tRNA(Phe), cytoplasmic + 16 tRNA(Pro), cytoplasmic + 30 tRNA(Ser), cytoplasmic + 20 tRNA(Thr), cytoplasmic + 10 tRNA(Asp), cytoplasmic + KLMA 60263 peptide + 9 s_1583 + 21 s_1591 in the cytoplasm. r_KLMA_60263_peptide_translation, no gene assigned.
- 763 ATP + 1526 H2O + 763 GTP + 32 Val-tRNA(Val) + 24 Ile-tRNA(Ile) + 32 Leu-tRNA(Leu) + 6 Trp-tRNA(Trp) + 7 Met-tRNA(Met) + 3 Cys-tRNA(Cys) + 3 His-tRNA(His) + 11 Tyr-tRNA(Tyr) + 23 Ala-tRNA(Ala) + 24 Asn-tRNA(Asn) + 12 Gln-tRNA(Gln) + 27 Gly-tRNA(Gly) + 34 Lys-tRNA(Lys) + 10 Phe-tRNA(Phe) + 17 Pro-tRNA(Pro) + 36 Ser-tRNA(Ser) + 23 Thr-tRNA(Thr) + 21 Asp-tRNA(Asp) + 14 s_0428 + 22 s_0748 -> 1526 H+ + 763 ADP + 1526 phosphate + 763 GDP + 32 tRNA(Val), cytoplasmic + 24 tRNA(Ile), cytoplasmic + 32 tRNA(Leu), cytoplasmic + 6 tRNA(Trp), cytoplasmic + 7 tRNA(Met), cytoplasmic + 3 tRNA(Cys), cytoplasmic + 3 tRNA(His), cytoplasmic + 11 tRNA(Tyr), cytoplasmic + 23 tRNA(Ala), cytoplasmic + 24 tRNA(Asn), cytoplasmic + 12 tRNA(Gln), cytoplasmic + 27 tRNA(Gly), cytoplasmic + 34 tRNA(Lys), cytoplasmic + 10 tRNA(Phe), cytoplasmic + 17 tRNA(Pro), cytoplasmic + 36 tRNA(Ser), cytoplasmic + 23 tRNA(Thr), cytoplasmic + 21 tRNA(Asp), cytoplasmic + KLMA 60271 peptide + 14 s_1583 + 22 s_1591 in the cytoplasm. r_KLMA_60271_peptide_translation, no gene assigned.
- 897 ATP + 1794 H2O + 897 GTP + 31 Val-tRNA(Val) + 36 Ile-tRNA(Ile) + 50 Leu-tRNA(Leu) + 5 Trp-tRNA(Trp) + 10 Met-tRNA(Met) + 11 Cys-tRNA(Cys) + 11 His-tRNA(His) + 19 Tyr-tRNA(Tyr) + 26 Ala-tRNA(Ala) + 20 Asn-tRNA(Asn) + 11 Gln-tRNA(Gln) + 25 Gly-tRNA(Gly) + 31 Lys-tRNA(Lys) + 39 Phe-tRNA(Phe) + 16 Pro-tRNA(Pro) + 27 Ser-tRNA(Ser) + 32 Thr-tRNA(Thr) + 16 Asp-tRNA(Asp) + 14 s_0428 + 18 s_0748 -> 1794 H+ + 897 ADP + 1794 phosphate + 897 GDP + 31 tRNA(Val), cytoplasmic + 36 tRNA(Ile), cytoplasmic + 50 tRNA(Leu), cytoplasmic + 5 tRNA(Trp), cytoplasmic + 10 tRNA(Met), cytoplasmic + 11 tRNA(Cys), cytoplasmic + 11 tRNA(His), cytoplasmic + 19 tRNA(Tyr), cytoplasmic + 26 tRNA(Ala), cytoplasmic + 20 tRNA(Asn), cytoplasmic + 11 tRNA(Gln), cytoplasmic + 25 tRNA(Gly), cytoplasmic + 31 tRNA(Lys), cytoplasmic + 39 tRNA(Phe), cytoplasmic + 16 tRNA(Pro), cytoplasmic + 27 tRNA(Ser), cytoplasmic + 32 tRNA(Thr), cytoplasmic + 16 tRNA(Asp), cytoplasmic + KLMA 60275 peptide + 14 s_1583 + 18 s_1591 in the cytoplasm. r_KLMA_60275_peptide_translation, no gene assigned.
- 729 ATP + 1458 H2O + 729 GTP + 33 Val-tRNA(Val) + 27 Ile-tRNA(Ile) + 27 Leu-tRNA(Leu) + 3 Trp-tRNA(Trp) + 4 Met-tRNA(Met) + 5 Cys-tRNA(Cys) + 7 His-tRNA(His) + 8 Tyr-tRNA(Tyr) + 26 Ala-tRNA(Ala) + 23 Asn-tRNA(Asn) + 12 Gln-tRNA(Gln) + 31 Gly-tRNA(Gly) + 22 Lys-tRNA(Lys) + 13 Phe-tRNA(Phe) + 11 Pro-tRNA(Pro) + 29 Ser-tRNA(Ser) + 23 Thr-tRNA(Thr) + 26 Asp-tRNA(Asp) + 12 s_0428 + 22 s_0748 -> 1458 H+ + 729 ADP + 1458 phosphate + 729 GDP + 33 tRNA(Val), cytoplasmic + 27 tRNA(Ile), cytoplasmic + 27 tRNA(Leu), cytoplasmic + 3 tRNA(Trp), cytoplasmic + 4 tRNA(Met), cytoplasmic + 5 tRNA(Cys), cytoplasmic + 7 tRNA(His), cytoplasmic + 8 tRNA(Tyr), cytoplasmic + 26 tRNA(Ala), cytoplasmic + 23 tRNA(Asn), cytoplasmic + 12 tRNA(Gln), cytoplasmic + 31 tRNA(Gly), cytoplasmic + 22 tRNA(Lys), cytoplasmic + 13 tRNA(Phe), cytoplasmic + 11 tRNA(Pro), cytoplasmic + 29 tRNA(Ser), cytoplasmic + 23 tRNA(Thr), cytoplasmic + 26 tRNA(Asp), cytoplasmic + KLMA 60279 peptide + 12 s_1583 + 22 s_1591 in the cytoplasm. r_KLMA_60279_peptide_translation, no gene assigned.
- 773 ATP + 1546 H2O + 773 GTP + 23 Val-tRNA(Val) + 34 Ile-tRNA(Ile) + 37 Leu-tRNA(Leu) + 5 Trp-tRNA(Trp) + 7 Met-tRNA(Met) + 11 Cys-tRNA(Cys) + 9 His-tRNA(His) + 14 Tyr-tRNA(Tyr) + 19 Ala-tRNA(Ala) + 19 Asn-tRNA(Asn) + 11 Gln-tRNA(Gln) + 19 Gly-tRNA(Gly) + 21 Lys-tRNA(Lys) + 23 Phe-tRNA(Phe) + 17 Pro-tRNA(Pro) + 32 Ser-tRNA(Ser) + 20 Thr-tRNA(Thr) + 22 Asp-tRNA(Asp) + 15 s_0428 + 28 s_0748 -> 1546 H+ + 773 ADP + 1546 phosphate + 773 GDP + 23 tRNA(Val), cytoplasmic + 34 tRNA(Ile), cytoplasmic + 37 tRNA(Leu), cytoplasmic + 5 tRNA(Trp), cytoplasmic + 7 tRNA(Met), cytoplasmic + 11 tRNA(Cys), cytoplasmic + 9 tRNA(His), cytoplasmic + 14 tRNA(Tyr), cytoplasmic + 19 tRNA(Ala), cytoplasmic + 19 tRNA(Asn), cytoplasmic + 11 tRNA(Gln), cytoplasmic + 19 tRNA(Gly), cytoplasmic + 21 tRNA(Lys), cytoplasmic + 23 tRNA(Phe), cytoplasmic + 17 tRNA(Pro), cytoplasmic + 32 tRNA(Ser), cytoplasmic + 20 tRNA(Thr), cytoplasmic + 22 tRNA(Asp), cytoplasmic + KLMA 60281 peptide + 15 s_1583 + 28 s_1591 in the cytoplasm. r_KLMA_60281_peptide_translation, no gene assigned.
- 1191 ATP + 2382 H2O + 1191 GTP + 35 Val-tRNA(Val) + 44 Ile-tRNA(Ile) + 45 Leu-tRNA(Leu) + 6 Trp-tRNA(Trp) + 13 Met-tRNA(Met) + 11 Cys-tRNA(Cys) + 16 His-tRNA(His) + 24 Tyr-tRNA(Tyr) + 30 Ala-tRNA(Ala) + 31 Asn-tRNA(Asn) + 16 Gln-tRNA(Gln) + 36 Gly-tRNA(Gly) + 51 Lys-tRNA(Lys) + 15 Phe-tRNA(Phe) + 36 Pro-tRNA(Pro) + 34 Ser-tRNA(Ser) + 33 Thr-tRNA(Thr) + 42 Asp-tRNA(Asp) + 33 s_0428 + 44 s_0748 -> 2382 H+ + 1191 ADP + 2382 phosphate + 1191 GDP + 35 tRNA(Val), cytoplasmic + 44 tRNA(Ile), cytoplasmic + 45 tRNA(Leu), cytoplasmic + 6 tRNA(Trp), cytoplasmic + 13 tRNA(Met), cytoplasmic + 11 tRNA(Cys), cytoplasmic + 16 tRNA(His), cytoplasmic + 24 tRNA(Tyr), cytoplasmic + 30 tRNA(Ala), cytoplasmic + 31 tRNA(Asn), cytoplasmic + 16 tRNA(Gln), cytoplasmic + 36 tRNA(Gly), cytoplasmic + 51 tRNA(Lys), cytoplasmic + 15 tRNA(Phe), cytoplasmic + 36 tRNA(Pro), cytoplasmic + 34 tRNA(Ser), cytoplasmic + 33 tRNA(Thr), cytoplasmic + 42 tRNA(Asp), cytoplasmic + KLMA 60282 peptide + 33 s_1583 + 44 s_1591 in the cytoplasm. r_KLMA_60282_peptide_translation, no gene assigned.
- 2133 ATP + 4266 H2O + 2133 GTP + 54 Val-tRNA(Val) + 65 Ile-tRNA(Ile) + 109 Leu-tRNA(Leu) + 16 Trp-tRNA(Trp) + 17 Met-tRNA(Met) + 6 Cys-tRNA(Cys) + 18 His-tRNA(His) + 44 Tyr-tRNA(Tyr) + 47 Ala-tRNA(Ala) + 50 Asn-tRNA(Asn) + 58 Gln-tRNA(Gln) + 52 Gly-tRNA(Gly) + 108 Lys-tRNA(Lys) + 40 Phe-tRNA(Phe) + 31 Pro-tRNA(Pro) + 66 Ser-tRNA(Ser) + 53 Thr-tRNA(Thr) + 80 Asp-tRNA(Asp) + 59 s_0428 + 93 s_0748 -> 4266 H+ + 2133 ADP + 4266 phosphate + 2133 GDP + 54 tRNA(Val), cytoplasmic + 65 tRNA(Ile), cytoplasmic + 109 tRNA(Leu), cytoplasmic + 16 tRNA(Trp), cytoplasmic + 17 tRNA(Met), cytoplasmic + 6 tRNA(Cys), cytoplasmic + 18 tRNA(His), cytoplasmic + 44 tRNA(Tyr), cytoplasmic + 47 tRNA(Ala), cytoplasmic + 50 tRNA(Asn), cytoplasmic + 58 tRNA(Gln), cytoplasmic + 52 tRNA(Gly), cytoplasmic + 108 tRNA(Lys), cytoplasmic + 40 tRNA(Phe), cytoplasmic + 31 tRNA(Pro), cytoplasmic + 66 tRNA(Ser), cytoplasmic + 53 tRNA(Thr), cytoplasmic + 80 tRNA(Asp), cytoplasmic + KLMA 60284 peptide + 59 s_1583 + 93 s_1591 in the cytoplasm. r_KLMA_60284_peptide_translation, no gene assigned.
- 821 ATP + 1642 H2O + 821 GTP + 31 Val-tRNA(Val) + 24 Ile-tRNA(Ile) + 28 Leu-tRNA(Leu) + 3 Trp-tRNA(Trp) + 7 Met-tRNA(Met) + 8 Cys-tRNA(Cys) + 8 His-tRNA(His) + 15 Tyr-tRNA(Tyr) + 31 Ala-tRNA(Ala) + 18 Asn-tRNA(Asn) + 15 Gln-tRNA(Gln) + 28 Gly-tRNA(Gly) + 21 Lys-tRNA(Lys) + 23 Phe-tRNA(Phe) + 27 Pro-tRNA(Pro) + 38 Ser-tRNA(Ser) + 28 Thr-tRNA(Thr) + 20 Asp-tRNA(Asp) + 15 s_0428 + 22 s_0748 -> 1642 H+ + 821 ADP + 1642 phosphate + 821 GDP + 31 tRNA(Val), cytoplasmic + 24 tRNA(Ile), cytoplasmic + 28 tRNA(Leu), cytoplasmic + 3 tRNA(Trp), cytoplasmic + 7 tRNA(Met), cytoplasmic + 8 tRNA(Cys), cytoplasmic + 8 tRNA(His), cytoplasmic + 15 tRNA(Tyr), cytoplasmic + 31 tRNA(Ala), cytoplasmic + 18 tRNA(Asn), cytoplasmic + 15 tRNA(Gln), cytoplasmic + 28 tRNA(Gly), cytoplasmic + 21 tRNA(Lys), cytoplasmic + 23 tRNA(Phe), cytoplasmic + 27 tRNA(Pro), cytoplasmic + 38 tRNA(Ser), cytoplasmic + 28 tRNA(Thr), cytoplasmic + 20 tRNA(Asp), cytoplasmic + KLMA 60286 peptide + 15 s_1583 + 22 s_1591 in the cytoplasm. r_KLMA_60286_peptide_translation, no gene assigned.
- 365 ATP + 730 H2O + 365 GTP + 8 Val-tRNA(Val) + 17 Ile-tRNA(Ile) + 21 Leu-tRNA(Leu) + 4 Trp-tRNA(Trp) + 4 Met-tRNA(Met) + Cys-tRNA(Cys) + 4 His-tRNA(His) + 11 Tyr-tRNA(Tyr) + 14 Ala-tRNA(Ala) + 5 Asn-tRNA(Asn) + Gln-tRNA(Gln) + 12 Gly-tRNA(Gly) + 9 Lys-tRNA(Lys) + 8 Phe-tRNA(Phe) + 14 Pro-tRNA(Pro) + 16 Ser-tRNA(Ser) + 11 Thr-tRNA(Thr) + 7 Asp-tRNA(Asp) + 9 s_0428 + 6 s_0748 -> 730 H+ + 365 ADP + 730 phosphate + 365 GDP + 8 tRNA(Val), cytoplasmic + 17 tRNA(Ile), cytoplasmic + 21 tRNA(Leu), cytoplasmic + 4 tRNA(Trp), cytoplasmic + 4 tRNA(Met), cytoplasmic + tRNA(Cys), cytoplasmic + 4 tRNA(His), cytoplasmic + 11 tRNA(Tyr), cytoplasmic + 14 tRNA(Ala), cytoplasmic + 5 tRNA(Asn), cytoplasmic + tRNA(Gln), cytoplasmic + 12 tRNA(Gly), cytoplasmic + 9 tRNA(Lys), cytoplasmic + 8 tRNA(Phe), cytoplasmic + 14 tRNA(Pro), cytoplasmic + 16 tRNA(Ser), cytoplasmic + 11 tRNA(Thr), cytoplasmic + 7 tRNA(Asp), cytoplasmic + KLMA 60294 peptide + 9 s_1583 + 6 s_1591 in the cytoplasm. r_KLMA_60294_peptide_translation, no gene assigned.
- 1001 ATP + 2002 H2O + 1001 GTP + 28 Val-tRNA(Val) + 30 Ile-tRNA(Ile) + 45 Leu-tRNA(Leu) + 6 Trp-tRNA(Trp) + 16 Met-tRNA(Met) + Cys-tRNA(Cys) + 12 His-tRNA(His) + 15 Tyr-tRNA(Tyr) + 24 Ala-tRNA(Ala) + 20 Asn-tRNA(Asn) + 22 Gln-tRNA(Gln) + 29 Gly-tRNA(Gly) + 49 Lys-tRNA(Lys) + 27 Phe-tRNA(Phe) + 19 Pro-tRNA(Pro) + 31 Ser-tRNA(Ser) + 30 Thr-tRNA(Thr) + 40 Asp-tRNA(Asp) + 18 s_0428 + 38 s_0748 -> 2002 H+ + 1001 ADP + 2002 phosphate + 1001 GDP + 28 tRNA(Val), cytoplasmic + 30 tRNA(Ile), cytoplasmic + 45 tRNA(Leu), cytoplasmic + 6 tRNA(Trp), cytoplasmic + 16 tRNA(Met), cytoplasmic + tRNA(Cys), cytoplasmic + 12 tRNA(His), cytoplasmic + 15 tRNA(Tyr), cytoplasmic + 24 tRNA(Ala), cytoplasmic + 20 tRNA(Asn), cytoplasmic + 22 tRNA(Gln), cytoplasmic + 29 tRNA(Gly), cytoplasmic + 49 tRNA(Lys), cytoplasmic + 27 tRNA(Phe), cytoplasmic + 19 tRNA(Pro), cytoplasmic + 31 tRNA(Ser), cytoplasmic + 30 tRNA(Thr), cytoplasmic + 40 tRNA(Asp), cytoplasmic + KLMA 60301 peptide + 18 s_1583 + 38 s_1591 in the cytoplasm. r_KLMA_60301_peptide_translation, no gene assigned.
- 1007 ATP + 2014 H2O + 1007 GTP + 39 Val-tRNA(Val) + 34 Ile-tRNA(Ile) + 54 Leu-tRNA(Leu) + 3 Trp-tRNA(Trp) + 10 Met-tRNA(Met) + 5 Cys-tRNA(Cys) + 17 His-tRNA(His) + 10 Tyr-tRNA(Tyr) + 23 Ala-tRNA(Ala) + 36 Asn-tRNA(Asn) + 15 Gln-tRNA(Gln) + 32 Gly-tRNA(Gly) + 33 Lys-tRNA(Lys) + 21 Phe-tRNA(Phe) + 18 Pro-tRNA(Pro) + 41 Ser-tRNA(Ser) + 29 Thr-tRNA(Thr) + 31 Asp-tRNA(Asp) + 25 s_0428 + 27 s_0748 -> 2014 H+ + 1007 ADP + 2014 phosphate + 1007 GDP + 39 tRNA(Val), cytoplasmic + 34 tRNA(Ile), cytoplasmic + 54 tRNA(Leu), cytoplasmic + 3 tRNA(Trp), cytoplasmic + 10 tRNA(Met), cytoplasmic + 5 tRNA(Cys), cytoplasmic + 17 tRNA(His), cytoplasmic + 10 tRNA(Tyr), cytoplasmic + 23 tRNA(Ala), cytoplasmic + 36 tRNA(Asn), cytoplasmic + 15 tRNA(Gln), cytoplasmic + 32 tRNA(Gly), cytoplasmic + 33 tRNA(Lys), cytoplasmic + 21 tRNA(Phe), cytoplasmic + 18 tRNA(Pro), cytoplasmic + 41 tRNA(Ser), cytoplasmic + 29 tRNA(Thr), cytoplasmic + 31 tRNA(Asp), cytoplasmic + KLMA 60317 peptide + 25 s_1583 + 27 s_1591 in the cytoplasm. r_KLMA_60317_peptide_translation, no gene assigned.
- 643 ATP + 1286 H2O + 643 GTP + 25 Val-tRNA(Val) + 30 Ile-tRNA(Ile) + 31 Leu-tRNA(Leu) + 9 Met-tRNA(Met) + 6 Cys-tRNA(Cys) + 7 His-tRNA(His) + 5 Tyr-tRNA(Tyr) + 33 Ala-tRNA(Ala) + 17 Asn-tRNA(Asn) + 5 Gln-tRNA(Gln) + 15 Gly-tRNA(Gly) + 22 Lys-tRNA(Lys) + 8 Phe-tRNA(Phe) + 11 Pro-tRNA(Pro) + 21 Ser-tRNA(Ser) + 15 Thr-tRNA(Thr) + 25 Asp-tRNA(Asp) + 20 s_0428 + 16 s_0748 -> 1286 H+ + 643 ADP + 1286 phosphate + 643 GDP + 25 tRNA(Val), cytoplasmic + 30 tRNA(Ile), cytoplasmic + 31 tRNA(Leu), cytoplasmic + 9 tRNA(Met), cytoplasmic + 6 tRNA(Cys), cytoplasmic + 7 tRNA(His), cytoplasmic + 5 tRNA(Tyr), cytoplasmic + 33 tRNA(Ala), cytoplasmic + 17 tRNA(Asn), cytoplasmic + 5 tRNA(Gln), cytoplasmic + 15 tRNA(Gly), cytoplasmic + 22 tRNA(Lys), cytoplasmic + 8 tRNA(Phe), cytoplasmic + 11 tRNA(Pro), cytoplasmic + 21 tRNA(Ser), cytoplasmic + 15 tRNA(Thr), cytoplasmic + 25 tRNA(Asp), cytoplasmic + KLMA 60320 peptide + 20 s_1583 + 16 s_1591 in the cytoplasm. r_KLMA_60320_peptide_translation, no gene assigned.
- 1365 ATP + 2730 H2O + 1365 GTP + 57 Val-tRNA(Val) + 33 Ile-tRNA(Ile) + 57 Leu-tRNA(Leu) + 2 Trp-tRNA(Trp) + 21 Met-tRNA(Met) + 7 Cys-tRNA(Cys) + 19 His-tRNA(His) + 20 Tyr-tRNA(Tyr) + 40 Ala-tRNA(Ala) + 34 Asn-tRNA(Asn) + 19 Gln-tRNA(Gln) + 44 Gly-tRNA(Gly) + 28 Lys-tRNA(Lys) + 28 Phe-tRNA(Phe) + 40 Pro-tRNA(Pro) + 71 Ser-tRNA(Ser) + 46 Thr-tRNA(Thr) + 39 Asp-tRNA(Asp) + 40 s_0428 + 37 s_0748 -> 2730 H+ + 1365 ADP + 2730 phosphate + 1365 GDP + 57 tRNA(Val), cytoplasmic + 33 tRNA(Ile), cytoplasmic + 57 tRNA(Leu), cytoplasmic + 2 tRNA(Trp), cytoplasmic + 21 tRNA(Met), cytoplasmic + 7 tRNA(Cys), cytoplasmic + 19 tRNA(His), cytoplasmic + 20 tRNA(Tyr), cytoplasmic + 40 tRNA(Ala), cytoplasmic + 34 tRNA(Asn), cytoplasmic + 19 tRNA(Gln), cytoplasmic + 44 tRNA(Gly), cytoplasmic + 28 tRNA(Lys), cytoplasmic + 28 tRNA(Phe), cytoplasmic + 40 tRNA(Pro), cytoplasmic + 71 tRNA(Ser), cytoplasmic + 46 tRNA(Thr), cytoplasmic + 39 tRNA(Asp), cytoplasmic + KLMA 60323 peptide + 40 s_1583 + 37 s_1591 in the cytoplasm. r_KLMA_60323_peptide_translation, no gene assigned.
- 1357 ATP + 2714 H2O + 1357 GTP + 48 Val-tRNA(Val) + 36 Ile-tRNA(Ile) + 54 Leu-tRNA(Leu) + 6 Trp-tRNA(Trp) + 19 Met-tRNA(Met) + 11 Cys-tRNA(Cys) + 18 His-tRNA(His) + 43 Tyr-tRNA(Tyr) + 46 Ala-tRNA(Ala) + 34 Asn-tRNA(Asn) + 20 Gln-tRNA(Gln) + 38 Gly-tRNA(Gly) + 44 Lys-tRNA(Lys) + 27 Phe-tRNA(Phe) + 45 Pro-tRNA(Pro) + 30 Ser-tRNA(Ser) + 46 Thr-tRNA(Thr) + 48 Asp-tRNA(Asp) + 28 s_0428 + 37 s_0748 -> 2714 H+ + 1357 ADP + 2714 phosphate + 1357 GDP + 48 tRNA(Val), cytoplasmic + 36 tRNA(Ile), cytoplasmic + 54 tRNA(Leu), cytoplasmic + 6 tRNA(Trp), cytoplasmic + 19 tRNA(Met), cytoplasmic + 11 tRNA(Cys), cytoplasmic + 18 tRNA(His), cytoplasmic + 43 tRNA(Tyr), cytoplasmic + 46 tRNA(Ala), cytoplasmic + 34 tRNA(Asn), cytoplasmic + 20 tRNA(Gln), cytoplasmic + 38 tRNA(Gly), cytoplasmic + 44 tRNA(Lys), cytoplasmic + 27 tRNA(Phe), cytoplasmic + 45 tRNA(Pro), cytoplasmic + 30 tRNA(Ser), cytoplasmic + 46 tRNA(Thr), cytoplasmic + 48 tRNA(Asp), cytoplasmic + KLMA 60327 peptide + 28 s_1583 + 37 s_1591 in the cytoplasm. r_KLMA_60327_peptide_translation, no gene assigned.
- 1287 ATP + 2574 H2O + 1287 GTP + 50 Val-tRNA(Val) + 36 Ile-tRNA(Ile) + 63 Leu-tRNA(Leu) + 4 Trp-tRNA(Trp) + 16 Met-tRNA(Met) + 9 Cys-tRNA(Cys) + 14 His-tRNA(His) + 18 Tyr-tRNA(Tyr) + 45 Ala-tRNA(Ala) + 29 Asn-tRNA(Asn) + 21 Gln-tRNA(Gln) + 42 Gly-tRNA(Gly) + 42 Lys-tRNA(Lys) + 26 Phe-tRNA(Phe) + 39 Pro-tRNA(Pro) + 39 Ser-tRNA(Ser) + 33 Thr-tRNA(Thr) + 43 Asp-tRNA(Asp) + 34 s_0428 + 40 s_0748 -> 2574 H+ + 1287 ADP + 2574 phosphate + 1287 GDP + 50 tRNA(Val), cytoplasmic + 36 tRNA(Ile), cytoplasmic + 63 tRNA(Leu), cytoplasmic + 4 tRNA(Trp), cytoplasmic + 16 tRNA(Met), cytoplasmic + 9 tRNA(Cys), cytoplasmic + 14 tRNA(His), cytoplasmic + 18 tRNA(Tyr), cytoplasmic + 45 tRNA(Ala), cytoplasmic + 29 tRNA(Asn), cytoplasmic + 21 tRNA(Gln), cytoplasmic + 42 tRNA(Gly), cytoplasmic + 42 tRNA(Lys), cytoplasmic + 26 tRNA(Phe), cytoplasmic + 39 tRNA(Pro), cytoplasmic + 39 tRNA(Ser), cytoplasmic + 33 tRNA(Thr), cytoplasmic + 43 tRNA(Asp), cytoplasmic + KLMA 60335 peptide + 34 s_1583 + 40 s_1591 in the cytoplasm. r_KLMA_60335_peptide_translation, no gene assigned.
- 751 ATP + 1502 H2O + 751 GTP + 22 Val-tRNA(Val) + 29 Ile-tRNA(Ile) + 32 Leu-tRNA(Leu) + 7 Trp-tRNA(Trp) + 11 Met-tRNA(Met) + 6 Cys-tRNA(Cys) + 12 His-tRNA(His) + 19 Tyr-tRNA(Tyr) + 30 Ala-tRNA(Ala) + 13 Asn-tRNA(Asn) + 12 Gln-tRNA(Gln) + 28 Gly-tRNA(Gly) + 22 Lys-tRNA(Lys) + 21 Phe-tRNA(Phe) + 18 Pro-tRNA(Pro) + 26 Ser-tRNA(Ser) + 19 Thr-tRNA(Thr) + 12 Asp-tRNA(Asp) + 21 s_0428 + 15 s_0748 -> 1502 H+ + 751 ADP + 1502 phosphate + 751 GDP + 22 tRNA(Val), cytoplasmic + 29 tRNA(Ile), cytoplasmic + 32 tRNA(Leu), cytoplasmic + 7 tRNA(Trp), cytoplasmic + 11 tRNA(Met), cytoplasmic + 6 tRNA(Cys), cytoplasmic + 12 tRNA(His), cytoplasmic + 19 tRNA(Tyr), cytoplasmic + 30 tRNA(Ala), cytoplasmic + 13 tRNA(Asn), cytoplasmic + 12 tRNA(Gln), cytoplasmic + 28 tRNA(Gly), cytoplasmic + 22 tRNA(Lys), cytoplasmic + 21 tRNA(Phe), cytoplasmic + 18 tRNA(Pro), cytoplasmic + 26 tRNA(Ser), cytoplasmic + 19 tRNA(Thr), cytoplasmic + 12 tRNA(Asp), cytoplasmic + KLMA 60338 peptide + 21 s_1583 + 15 s_1591 in the cytoplasm. r_KLMA_60338_peptide_translation, no gene assigned.
- 825 ATP + 1650 H2O + 825 GTP + 27 Val-tRNA(Val) + 29 Ile-tRNA(Ile) + 44 Leu-tRNA(Leu) + 4 Trp-tRNA(Trp) + 7 Met-tRNA(Met) + 5 Cys-tRNA(Cys) + 15 His-tRNA(His) + 8 Tyr-tRNA(Tyr) + 16 Ala-tRNA(Ala) + 20 Asn-tRNA(Asn) + 12 Gln-tRNA(Gln) + 24 Gly-tRNA(Gly) + 26 Lys-tRNA(Lys) + 20 Phe-tRNA(Phe) + 26 Pro-tRNA(Pro) + 40 Ser-tRNA(Ser) + 31 Thr-tRNA(Thr) + 21 Asp-tRNA(Asp) + 20 s_0428 + 17 s_0748 -> 1650 H+ + 825 ADP + 1650 phosphate + 825 GDP + 27 tRNA(Val), cytoplasmic + 29 tRNA(Ile), cytoplasmic + 44 tRNA(Leu), cytoplasmic + 4 tRNA(Trp), cytoplasmic + 7 tRNA(Met), cytoplasmic + 5 tRNA(Cys), cytoplasmic + 15 tRNA(His), cytoplasmic + 8 tRNA(Tyr), cytoplasmic + 16 tRNA(Ala), cytoplasmic + 20 tRNA(Asn), cytoplasmic + 12 tRNA(Gln), cytoplasmic + 24 tRNA(Gly), cytoplasmic + 26 tRNA(Lys), cytoplasmic + 20 tRNA(Phe), cytoplasmic + 26 tRNA(Pro), cytoplasmic + 40 tRNA(Ser), cytoplasmic + 31 tRNA(Thr), cytoplasmic + 21 tRNA(Asp), cytoplasmic + KLMA 60357 peptide + 20 s_1583 + 17 s_1591 in the cytoplasm. r_KLMA_60357_peptide_translation, no gene assigned.
- 1181 ATP + 2362 H2O + 1181 GTP + 40 Val-tRNA(Val) + 39 Ile-tRNA(Ile) + 74 Leu-tRNA(Leu) + 20 Trp-tRNA(Trp) + 21 Met-tRNA(Met) + 8 Cys-tRNA(Cys) + 13 His-tRNA(His) + 30 Tyr-tRNA(Tyr) + 31 Ala-tRNA(Ala) + 28 Asn-tRNA(Asn) + 10 Gln-tRNA(Gln) + 30 Gly-tRNA(Gly) + 26 Lys-tRNA(Lys) + 47 Phe-tRNA(Phe) + 28 Pro-tRNA(Pro) + 44 Ser-tRNA(Ser) + 22 Thr-tRNA(Thr) + 23 Asp-tRNA(Asp) + 34 s_0428 + 22 s_0748 -> 2362 H+ + 1181 ADP + 2362 phosphate + 1181 GDP + 40 tRNA(Val), cytoplasmic + 39 tRNA(Ile), cytoplasmic + 74 tRNA(Leu), cytoplasmic + 20 tRNA(Trp), cytoplasmic + 21 tRNA(Met), cytoplasmic + 8 tRNA(Cys), cytoplasmic + 13 tRNA(His), cytoplasmic + 30 tRNA(Tyr), cytoplasmic + 31 tRNA(Ala), cytoplasmic + 28 tRNA(Asn), cytoplasmic + 10 tRNA(Gln), cytoplasmic + 30 tRNA(Gly), cytoplasmic + 26 tRNA(Lys), cytoplasmic + 47 tRNA(Phe), cytoplasmic + 28 tRNA(Pro), cytoplasmic + 44 tRNA(Ser), cytoplasmic + 22 tRNA(Thr), cytoplasmic + 23 tRNA(Asp), cytoplasmic + KLMA 60361 peptide + 34 s_1583 + 22 s_1591 in the cytoplasm. r_KLMA_60361_peptide_translation, no gene assigned.
- 247 ATP + 494 H2O + 247 GTP + 7 Val-tRNA(Val) + 7 Ile-tRNA(Ile) + 12 Leu-tRNA(Leu) + Trp-tRNA(Trp) + 5 Met-tRNA(Met) + Cys-tRNA(Cys) + 4 His-tRNA(His) + 8 Tyr-tRNA(Tyr) + 14 Ala-tRNA(Ala) + 5 Asn-tRNA(Asn) + 6 Gln-tRNA(Gln) + 7 Gly-tRNA(Gly) + 9 Lys-tRNA(Lys) + 6 Phe-tRNA(Phe) + 6 Pro-tRNA(Pro) + 7 Ser-tRNA(Ser) + 7 Thr-tRNA(Thr) + 4 Asp-tRNA(Asp) + 3 s_0428 + 4 s_0748 -> 494 H+ + 247 ADP + 494 phosphate + 247 GDP + 7 tRNA(Val), cytoplasmic + 7 tRNA(Ile), cytoplasmic + 12 tRNA(Leu), cytoplasmic + tRNA(Trp), cytoplasmic + 5 tRNA(Met), cytoplasmic + tRNA(Cys), cytoplasmic + 4 tRNA(His), cytoplasmic + 8 tRNA(Tyr), cytoplasmic + 14 tRNA(Ala), cytoplasmic + 5 tRNA(Asn), cytoplasmic + 6 tRNA(Gln), cytoplasmic + 7 tRNA(Gly), cytoplasmic + 9 tRNA(Lys), cytoplasmic + 6 tRNA(Phe), cytoplasmic + 6 tRNA(Pro), cytoplasmic + 7 tRNA(Ser), cytoplasmic + 7 tRNA(Thr), cytoplasmic + 4 tRNA(Asp), cytoplasmic + KLMA 60370 peptide + 3 s_1583 + 4 s_1591 in the cytoplasm. r_KLMA_60370_peptide_translation, no gene assigned.
- 1287 ATP + 2574 H2O + 1287 GTP + 35 Val-tRNA(Val) + 42 Ile-tRNA(Ile) + 57 Leu-tRNA(Leu) + 13 Trp-tRNA(Trp) + 15 Met-tRNA(Met) + 9 Cys-tRNA(Cys) + 11 His-tRNA(His) + 18 Tyr-tRNA(Tyr) + 42 Ala-tRNA(Ala) + 37 Asn-tRNA(Asn) + 17 Gln-tRNA(Gln) + 40 Gly-tRNA(Gly) + 39 Lys-tRNA(Lys) + 32 Phe-tRNA(Phe) + 36 Pro-tRNA(Pro) + 45 Ser-tRNA(Ser) + 34 Thr-tRNA(Thr) + 47 Asp-tRNA(Asp) + 25 s_0428 + 49 s_0748 -> 2574 H+ + 1287 ADP + 2574 phosphate + 1287 GDP + 35 tRNA(Val), cytoplasmic + 42 tRNA(Ile), cytoplasmic + 57 tRNA(Leu), cytoplasmic + 13 tRNA(Trp), cytoplasmic + 15 tRNA(Met), cytoplasmic + 9 tRNA(Cys), cytoplasmic + 11 tRNA(His), cytoplasmic + 18 tRNA(Tyr), cytoplasmic + 42 tRNA(Ala), cytoplasmic + 37 tRNA(Asn), cytoplasmic + 17 tRNA(Gln), cytoplasmic + 40 tRNA(Gly), cytoplasmic + 39 tRNA(Lys), cytoplasmic + 32 tRNA(Phe), cytoplasmic + 36 tRNA(Pro), cytoplasmic + 45 tRNA(Ser), cytoplasmic + 34 tRNA(Thr), cytoplasmic + 47 tRNA(Asp), cytoplasmic + KLMA 60378 peptide + 25 s_1583 + 49 s_1591 in the cytoplasm. r_KLMA_60378_peptide_translation, no gene assigned.
- 367 ATP + 734 H2O + 367 GTP + 12 Val-tRNA(Val) + 15 Ile-tRNA(Ile) + 11 Leu-tRNA(Leu) + 2 Trp-tRNA(Trp) + 5 Met-tRNA(Met) + 5 Cys-tRNA(Cys) + 6 His-tRNA(His) + 4 Tyr-tRNA(Tyr) + 3 Ala-tRNA(Ala) + 3 Asn-tRNA(Asn) + 6 Gln-tRNA(Gln) + 12 Gly-tRNA(Gly) + 15 Lys-tRNA(Lys) + 10 Phe-tRNA(Phe) + 7 Pro-tRNA(Pro) + 13 Ser-tRNA(Ser) + 11 Thr-tRNA(Thr) + 15 Asp-tRNA(Asp) + 11 s_0428 + 17 s_0748 -> 734 H+ + 367 ADP + 734 phosphate + 367 GDP + 12 tRNA(Val), cytoplasmic + 15 tRNA(Ile), cytoplasmic + 11 tRNA(Leu), cytoplasmic + 2 tRNA(Trp), cytoplasmic + 5 tRNA(Met), cytoplasmic + 5 tRNA(Cys), cytoplasmic + 6 tRNA(His), cytoplasmic + 4 tRNA(Tyr), cytoplasmic + 3 tRNA(Ala), cytoplasmic + 3 tRNA(Asn), cytoplasmic + 6 tRNA(Gln), cytoplasmic + 12 tRNA(Gly), cytoplasmic + 15 tRNA(Lys), cytoplasmic + 10 tRNA(Phe), cytoplasmic + 7 tRNA(Pro), cytoplasmic + 13 tRNA(Ser), cytoplasmic + 11 tRNA(Thr), cytoplasmic + 15 tRNA(Asp), cytoplasmic + KLMA 60382 peptide + 11 s_1583 + 17 s_1591 in the cytoplasm. r_KLMA_60382_peptide_translation, no gene assigned.
- 799 ATP + 1598 H2O + 799 GTP + 40 Val-tRNA(Val) + 22 Ile-tRNA(Ile) + 30 Leu-tRNA(Leu) + 2 Trp-tRNA(Trp) + 5 Met-tRNA(Met) + 4 Cys-tRNA(Cys) + 6 His-tRNA(His) + 7 Tyr-tRNA(Tyr) + 55 Ala-tRNA(Ala) + 18 Asn-tRNA(Asn) + 14 Gln-tRNA(Gln) + 42 Gly-tRNA(Gly) + 25 Lys-tRNA(Lys) + 13 Phe-tRNA(Phe) + 18 Pro-tRNA(Pro) + 27 Ser-tRNA(Ser) + 20 Thr-tRNA(Thr) + 19 Asp-tRNA(Asp) + 13 s_0428 + 19 s_0748 -> 1598 H+ + 799 ADP + 1598 phosphate + 799 GDP + 40 tRNA(Val), cytoplasmic + 22 tRNA(Ile), cytoplasmic + 30 tRNA(Leu), cytoplasmic + 2 tRNA(Trp), cytoplasmic + 5 tRNA(Met), cytoplasmic + 4 tRNA(Cys), cytoplasmic + 6 tRNA(His), cytoplasmic + 7 tRNA(Tyr), cytoplasmic + 55 tRNA(Ala), cytoplasmic + 18 tRNA(Asn), cytoplasmic + 14 tRNA(Gln), cytoplasmic + 42 tRNA(Gly), cytoplasmic + 25 tRNA(Lys), cytoplasmic + 13 tRNA(Phe), cytoplasmic + 18 tRNA(Pro), cytoplasmic + 27 tRNA(Ser), cytoplasmic + 20 tRNA(Thr), cytoplasmic + 19 tRNA(Asp), cytoplasmic + KLMA 60383 peptide + 13 s_1583 + 19 s_1591 in the cytoplasm. r_KLMA_60383_peptide_translation, no gene assigned.